One subsystem of Path2Models BMID000000141984, a genome-scale metabolic model of Mycobacterium tuberculosis KZN 4207: 1 reaction and 2 genes.
The model assigns no subsystems; reactions are grouped by the KEGG pathway of their KEGG reaction, so a group may be only a fragment of its pathway. Arrows are two-way because the pipeline did not curate directions.

1. (1S,2R)-1-C-(indol-3-yl)glycerol 3-phosphate D-glyceraldehyde-3-phosphate-lyase, EC 4.1.2.8, 4.2.1.20
   indole + D-glyceraldehyde 3-phosphate ⇌ (1S,2R)-1-C-(indol-3-yl)glycerol 3-phosphate(2-)  (intracellular)
   Genes: TBSG_02393 or MetaCyc_GH4Y_2425_MONOMER
   KEGG R02340

Subsystem: Benzoxazinoid biosynthesis